MegaModel for ASV00336;seqs=68229;samples=314 from 1 members (ModelSEED/MicrobiomeNotebooks): Cofactor biosynthesis: Thiamine (B1)
Organism: Blautia hydrogenotrophica DSM 10507
3 reactions and 3 genes.
The model file names no subsystems; reactions are grouped by the subsystem or pathway that their identifiers have in BiGG, VMH, KEGG or MetaCyc, so a group may be only a fragment of its pathway.

1. 4-amino-2-methyl-5-phosphomethylpyrimidine synthetase (AMPMS3)
   S-Adenosyl-L-methionine + 5-amino-1-(5-phospho-D-ribosyl)imidazole => 4-Amino-2-methyl-5-phosphomethylpyrimidine + carbon monoxide + 5-Deoxyadenosine + Formate + L-methionine + 2 H+  (cytosol)
   Genes: 476272.5.2064_16.peg

2. tRNA uracil 4-sulfurtransferase (THII)
   Adenylyl-[ThiS protein] + S-sulfanylcysteine-[IscS protein] + NADPH <=> HS-[IscS protein] + Thiocarboxy-[ThiS protein] + AMP + NADP+  (cytosol)
   Genes: 476272.5.2389_21.peg

3. Thiamine-phosphate diphosphorylase (TMPPP_1)
   4-Methyl-5-[2-(phosphonooxy)ethyl]-1,3-thiazole-2-carboxylate + 2-Methyl-4-amino-5-hydroxymethylpyrimidine diphosphate + 2 H+ <=> Thiamin monophosphate + CO2 + Diphosphate  (cytosol)
   Genes: 476272.5.603_5_18.peg

Genes: 476272.5.2064_16.peg, 476272.5.2389_21.peg, 476272.5.603_5_18.peg